xanthine and xanthosine salvage in an organism or community that the file does not name
Subsystem of Mada106 (Talon-Jost/SynCom), a genome-scale metabolic model of an organism or community that the file does not name. It holds 13 reactions and 2 genes.

- Phosphate + Adenosine <-> Adenine + Ribose 1-phosphate in the cytosol. Adenosine:phosphate alpha-D-ribosyltransferase (EC 2.4.2.1), encoded by gnl_DSMZ_unitig_0_quiver_consensus_2342958_2343749.
- Phosphate + Deoxyadenosine <-> Adenine + deoxyribose-1-phosphate in the cytosol. Deoxyadenosine:orthophosphate ribosyltransferase (EC 2.4.2.1), encoded by gnl_DSMZ_unitig_0_quiver_consensus_2342958_2343749.
- Phosphate + Deoxyguanosine <-> Guanine + deoxyribose-1-phosphate in the cytosol. Deoxyguanosine:orthophosphate ribosyltransferase (EC 2.4.2.2, 2.4.2.4), encoded by gnl_DSMZ_unitig_0_quiver_consensus_2342958_2343749 or gnl_DSMZ_unitig_0_quiver_consensus_2350440_2349277.
- PRPP + Guanine -> PPi + H+ + GMP in the cytosol. GMP:diphosphate 5-phospho-alpha-D-ribosyltransferase (EC 2.4.2.8), no gene assigned.
- Phosphate + Guanosine <-> Ribose 1-phosphate + Guanine in the cytosol. guanosine:phosphate alpha-D-ribosyltransferase (EC 2.4.2.1), encoded by gnl_DSMZ_unitig_0_quiver_consensus_2342958_2343749.
- Phosphate + Inosine <-> Ribose 1-phosphate + HYXN in the cytosol. inosine:phosphate alpha-D-ribosyltransferase (EC 2.4.2.1), encoded by gnl_DSMZ_unitig_0_quiver_consensus_2342958_2343749.
- Phosphate + Deoxyinosine <-> HYXN + deoxyribose-1-phosphate in the cytosol. Deoxyinosine:orthophosphate ribosyltransferase (EC 2.4.2.2, 2.4.2.4), encoded by gnl_DSMZ_unitig_0_quiver_consensus_2342958_2343749 or gnl_DSMZ_unitig_0_quiver_consensus_2350440_2349277.
- Phosphate + Deoxyuridine <-> Uracil + deoxyribose-1-phosphate in the cytosol. deoxyuridine:orthophosphate 2-deoxy-D-ribosyltransferase (EC 2.4.2.2, 2.4.2.4), encoded by gnl_DSMZ_unitig_0_quiver_consensus_2342958_2343749 or gnl_DSMZ_unitig_0_quiver_consensus_2350440_2349277.
- Phosphate + Nebularine <-> Ribose 1-phosphate + Purine in the cytosol. purine-nucleoside:phosphate ribosyltransferase (EC 2.4.2.1), encoded by gnl_DSMZ_unitig_0_quiver_consensus_2342958_2343749.
- Phosphate + N-Ribosylnicotinamide -> H+ + Ribose 1-phosphate + Nicotinamide in the cytosol. N-Ribosylnicotinamide:orthophosphate ribosyltransferase (EC 2.4.2.1), encoded by gnl_DSMZ_unitig_0_quiver_consensus_2342958_2343749.
- Phosphate + Nicotinate D-ribonucleoside -> H+ + Ribose 1-phosphate + Niacin in the cytosol. Nicotinate D-ribonucleoside:orthophosphate ribosyltransferase (EC 2.4.2.1), encoded by gnl_DSMZ_unitig_0_quiver_consensus_2342958_2343749.
- Phosphate + Xanthosine -> Ribose 1-phosphate + XAN in the cytosol. Xanthosine:orthophosphate ribosyltransferase (EC 2.4.2.1), encoded by gnl_DSMZ_unitig_0_quiver_consensus_2342958_2343749.
- PRPP + XAN -> PPi + H+ + XMP in the cytosol. XMP:pyrophosphate phosphoribosyltransferase (EC 2.4.2.8), no gene assigned.